1496.3130.PATRIC.KEGGprot.bhi (csbl/cdifficile_diet_interactions): Fatty Acid Degradation
Organism: an organism or community that the file does not name
8 reactions and 17 genes.
The model file names no subsystems; reactions are grouped by the subsystem or pathway that their identifiers have in BiGG, VMH, KEGG or MetaCyc, so a group may be only a fragment of its pathway.
The model names genes by KEGG entries, such as pdc:CDIF630_03250. These are probably homologs, not this organism's own genes.

1. primary_alcohol:NAD+ oxidoreductase (rxn05871_c), EC 1.1.1.1, 1.1.1.71
   1-Alcohol + NAD ⇌ NADH + H+ + RCHO  (cytosol)
   Genes: pdc:CDIF630_03250 or pfu:PF0075 or pdc:CDIF630_03291 or cdf:CD630_03340 or toc:Toce_0214

2. Aldehyde:NAD+ oxidoreductase (rxn15053_c), EC 1.2.1.3, 1.2.1.5
   H2O + NAD + RCHO ⇌ Fatty acid + NADH + 2 H+  (cytosol)
   Genes: cdf:CD630_22060

3. Acetyl-Coa C-Acyltransferase, Putative / 3-Ketoacyl-Coa Thiolase, Putative (rxn31210_c), EC 2.3.1.9
   2 Acetyl-CoA ⇌ CoA + Acetoacetyl-CoA  (cytosol)
   Genes: cdc:CD196_2517 or cdf:CD630_29700 or cdf:CD630_10590

4. Butanoyl-CoA:oxygen 2-oxidoreductase (rxn31412_c), EC 1.3.3.6, 1.3.8.1, 1.3.99.-
   FAD + Butyryl-CoA ⇌ FADH2 + Crotonyl-CoA  (cytosol)
   Genes: ctc:CTC_01387 or fnu:FN1424 or psyt:DSAG12_01122 or nth:Nther_1881 or acac:EYQ97_00785 or cdf:CD630_10540

5. Probable Enoyl-Coa Hydratase/Isomerase (rxn34630_c), EC 4.2.1.-, 4.2.1.17, 4.2.1.55
   Crotonyl-CoA + H2O ⇌ (S)-3-Hydroxybutyryl-CoA  (cytosol)
   Genes: cdc:CD196_0934 or pdc:CDIF630_00919

6. Lauroyl-CoA:(acceptor) 2,3-oxidoreductase (rxn31441_c), EC 1.3.3.6, 1.3.99.-, 1.3.99.13
   (2E)-Dodecenoyl-CoA + FADH2 → Lauroyl-CoA + FAD  (cytosol)
   Genes: psyt:DSAG12_01122

7. Octanoyl-CoA:oxygen 2-oxidoreductase (rxn31439_c), EC 1.3.3.6, 1.3.99.-, 1.3.99.13
   (2E)-Octenoyl-CoA + FADH2 → Octanoyl-CoA + FAD  (cytosol)
   Genes: psyt:DSAG12_01122

8. Decanoyl-CoA:(acceptor) 2,3-oxidoreductase (rxn31451_c), EC 1.3.3.6, 1.3.99.-, 1.3.99.13
   (2E)-Decenoyl-CoA + FADH2 → Decanoyl-CoA + FAD  (cytosol)
   Genes: psyt:DSAG12_01122